Fatty acid ester pathway in Saccharomyces cerevisiae S288C
Subsystem of Model Exported from COBRA Toolbox (hongzhonglu/yeast_GEM_multi_omics_analysis), a genome-scale metabolic model of Saccharomyces cerevisiae S288C. It holds 20 reactions and 23 genes.

reaction | equation | compartment | EC | gene rule | PMID
r_4632: alcohol acetyltransferase (hexanol) | acetyl-CoA + hexanol <-> CoA + hexyl acetate | cytoplasm | - | ATF2 or ATF1 or EAT1 | -
r_4651: pyruvate decarboxylase (aldedyde-forming) | 2-oxobutanoate + H+ -> CO2 + propanal | cytoplasm | - | PDC6 or PDC1 or PDC5 | -
r_4652: aldehyde dehydrogenase (1-propanol, NAD) | H+ + NADH + propanal -> NAD + propanol | cytoplasm | - | ADH5 or SFA1 or ADH1 | -
r_4693: alcohol acetyltransferase (propanol) | acetyl-CoA + propanol -> CoA + propyl acetate | cytoplasm | - | ATF2 or ATF1 or EAT1 | -
r_4654: aldehyde dehydrogenase (1-propanol, NADP) | H+ + NADPH + propanal -> NADP(+) + propanol | cytoplasm | - | ADH7 or YPR1 or ADH6 | -
r_4678: aldehyde dehydrogenase | H2O + NAD + propanal <-> H+ + NADH + propionate | cytoplasm | - | ALD2 or ALD3 or ALD4 | -
r_4653: aldehyde dehydrogenase (1-propanol, NAD) | H+ + NADH + propanal -> NAD + propanol | cytoplasm | - | ADH4 or ADH3 | -
r_4660: 2-oxo acid decarboxylase | 4-methylthio-2-oxobutanoate + H+ <-> CO2 + methional | cytoplasm | - | ARO9 | -
r_4661: aldehyde dehydrogenase (methionol, NAD) | H+ + NADH + methional -> NAD + methionol | cytoplasm | - | ADH5 or SFA1 or ADH1 | -
r_4690: alcohol acetyltransferase (methionol) | acetyl-CoA + methionol -> CoA + methionyl acetate | cytoplasm | - | ATF2 or ATF1 or EAT1 | -
r_4663: aldehyde dehydrogenase (methionol, NADP) | H+ + NADPH + methional -> NADP(+) + methionol | cytoplasm | - | ADH7 or YPR1 or ADH6 | -
r_4662: aldehyde dehydrogenase (methionol, NAD) | H+ + NADH + methional -> NAD + methionol | cytoplasm | - | ADH4 or ADH3 | -
r_4669: pyruvate decarboxylase (hydroxy-phenyl) | 3-(4-hydroxyphenyl)pyruvate + H+ -> CO2 + (4-hydroxyphenyl)acetaldehyde | cytoplasm | - | PDC6 or PDC1 or PDC5 | -
r_4670: aldehyde dehydrogenase (tyrosol, NAD) | H+ + NADH + (4-hydroxyphenyl)acetaldehyde -> NAD + tyrosol | cytoplasm | - | ADH5 or SFA1 or ADH1 | -
r_4687: alcohol acetyltransferase (tyrosol) | acetyl-CoA + tyrosol -> CoA + tyrosyl acetate | cytoplasm | - | ATF2 or ATF1 or EAT1 | -
r_4672: aldehyde dehydrogenase (tyrosol, NADP) | H+ + NADPH + (4-hydroxyphenyl)acetaldehyde -> NADP(+) + tyrosol | cytoplasm | - | ADH7 or YPR1 or ADH6 | -
r_4671: aldehyde dehydrogenase (tyrosol, NAD) | H+ + NADH + (4-hydroxyphenyl)acetaldehyde -> NAD + tyrosol | cytoplasm | - | ADH4 or ADH3 | -
r_4679: short-chain-fatty-acid-CoA ligase (propionate) | ATP + CoA + propionate <-> AMP + diphosphate + propionyl-CoA | cytoplasm | - | FAA1 or FAA2 or FAA3 or FAA4 | -
r_4718: isobutyraldehyde dehydrogenase, c | H2O + isobutyraldehyde + NAD <-> 2 H+ + NADH + isobutyrate | cytoplasm | - | ALD4 or ALD6 | -
r_4719: 2-methylbutanal dehydrogenase, c | 2-methylbutanal + H2O + NAD <-> 2 H+ + NADH + 2-methylbutyrate | cytoplasm | - | ALD4 or ALD6 | -

Genes: ATF2, ATF1, EAT1, PDC6, PDC1, PDC5, ADH5, SFA1, ADH1, ADH4, ADH3, ADH7, YPR1, ADH6, ARO9, ALD2, ALD3, ALD4, FAA1, FAA2, FAA3, FAA4, ALD6